One subsystem of SRR9206313.asm1 (Gibbons-Lab/2021_microbiome_course_data), a genome-scale metabolic model of an organism or community that the file does not name: 28 reactions and 30 genes.
The model file names no subsystems; reactions are grouped by the subsystem or pathway that their identifiers have in BiGG, VMH, KEGG or MetaCyc, so a group may be only a fragment of its pathway.

reaction | equation | compartment | EC | gene rule | PMID
Adenylosuccinate synthase | L-Aspartate + GTP + IMP → N6-(1,2-Dicarboxyethyl)-AMP + GDP + 2 H+ + Phosphate | cytosol | 6.3.4.4 | k141_27_19 | -
Adenylsuccinate lyase | N6-(1,2-Dicarboxyethyl)-AMP ⇌ AMP + Fumarate | cytosol | 4.3.2.2 | k141_46_39 | -
Adenylosuccinate lyase | (S)-2-[5-Amino-1-(5-phospho-D-ribosyl)imidazole-4-carboxamido]succinate ⇌ 5-Amino-1-(5-Phospho-D-ribosyl)imidazole-4-carboxamide + Fumarate | cytosol | 4.3.2.2 | k141_46_39 | -
Phosphoribosylaminoimidazolecarboxamide formyltransferase | 10-Formyltetrahydrofolate + 5-Amino-1-(5-Phospho-D-ribosyl)imidazole-4-carboxamide ⇌ 5-Formamido-1-(5-phospho-D-ribosyl)imidazole-4-carboxamide + 5,6,7,8-Tetrahydrofolate | cytosol | 2.1.2.3 | k141_103_13 or k141_23_32 | -
IMP cyclohydrolase | H2O + IMP ⇌ 5-Formamido-1-(5-phospho-D-ribosyl)imidazole-4-carboxamide | cytosol | 2.1.2.3, 3.5.4.10 | k141_103_13 or k141_23_32 | -
Phosphoribosylglycinamide formyltransferase | 10-Formyltetrahydrofolate + N1-(5-Phospho-D-ribosyl)glycinamide ⇌ N2-Formyl-N1-(5-phospho-D-ribosyl)glycinamide + H+ + 5,6,7,8-Tetrahydrofolate | cytosol | 2.1.2.2 | k141_119_103 or k141_11_55 or k141_47_130 or k141_85_15 | -
Phosphoribosylformylglycinamidine synthase | ATP + N2-Formyl-N1-(5-phospho-D-ribosyl)glycinamide + L-Glutamine + H2O → ADP + 2-(Formamido)-N1-(5-phospho-D-ribosyl)acetamidine + L-Glutamate + 2 H+ + Phosphate | cytosol | 6.3.5.3 | k141_123_13 | -
Phosphoribosylaminoimidazole synthase | ATP + 2-(Formamido)-N1-(5-phospho-D-ribosyl)acetamidine → ADP + 5-amino-1-(5-phospho-D-ribosyl)imidazole + H+ + Phosphate | cytosol | 6.3.3.1 | k141_85_15 | -
Phosphoribosylaminoimidazole carboxylase | 5-amino-1-(5-phospho-D-ribosyl)imidazole + ATP + Bicarbonate → 5-phosphoribosyl-5-carboxyaminoimidazole + ADP + H+ + Phosphate | cytosol | 6.3.4.18 | k141_112_3 or k141_119_103 | -
Phosphoribosylaminoimidazole carboxylase (mutase rxn) | 5-amino-1-(5-phospho-D-ribosyl)imidazole-4-carboxylate ⇌ 5-phosphoribosyl-5-carboxyaminoimidazole | cytosol | 5.4.99.18 | k141_112_3 | -
Fumarate dependent DHORD | (S)-Dihydroorotate + Fumarate → Orotate + Succinate | cytosol | 1.3.98.1 | k141_81_27 or k141_96_348 or k141_96_444 | -
Orotate phosphoribosyltransferase | Orotidine 5'-phosphate + Diphosphate ⇌ Orotate + 5-Phospho-alpha-D-ribose 1-diphosphate | cytosol | 2.4.2.10 | k141_130_21 | -
Glutamine phosphoribosyldiphosphate amidotransferase | L-Glutamine + H2O + 5-Phospho-alpha-D-ribose 1-diphosphate → L-Glutamate + Diphosphate + 5-Phospho-beta-D-ribosylamine | cytosol | 2.4.2.14 | k141_132_4 or k141_60_20 | -
Phosphoribosylglycinamide synthase | ATP + Glycine + 5-Phospho-beta-D-ribosylamine ⇌ ADP + N1-(5-Phospho-D-ribosyl)glycinamide + H+ + Phosphate | cytosol | 6.3.4.13 | k141_85_15 | -
GAR transformylase-T | ATP + Formate + N1-(5-Phospho-D-ribosyl)glycinamide → ADP + N2-Formyl-N1-(5-phospho-D-ribosyl)glycinamide + H+ + Phosphate | cytosol | 2.1.2.- | k141_119_103 or k141_11_55 | -
Aspartate carbamoyltransferase | L-Aspartate + Carbamoyl phosphate → N-Carbamoyl-L-aspartate + H+ + Phosphate | cytosol | 2.1.3.2 | k141_119_66 or k141_60_22 | -
Dihydroorotase | (S)-Dihydroorotate + H2O ⇌ N-Carbamoyl-L-aspartate + H+ | cytosol | 3.5.2.3 | k141_119_132 or k141_60_22 or k141_99_27 | -
CTP synthase (glutamine) | ATP + L-Glutamine + H2O + UTP → ADP + CTP + L-Glutamate + 2 H+ + Phosphate | cytosol | 6.3.4.2 | k141_60_66 | -
Dihydoorotic acid dehydrogenase (quinone8) | (S)-Dihydroorotate + Ubiquinone-8 → Orotate + Ubiquinol-8 | cytosol | - | k141_96_444 or (k141_81_27 and k141_96_347) or (k141_96_347 and k141_96_348) | -
Dihydroorotic acid (menaquinone-8) | (S)-Dihydroorotate + Menaquinone 8 → Menaquinol 8 + Orotate | cytosol | - | k141_96_444 or (k141_96_347 and k141_96_348) | -
Dihydoorotic acid dehydrogenase  irreversible | (S)-Dihydroorotate + O2 → Hydrogen peroxide + Orotate | cytosol | 1.3.99.11 | k141_81_27 or k141_96_348 or k141_96_444 or (k141_96_347 and k141_96_348) | -
IMP dehydrogenase | H2O + IMP + NAD+ → H+ + NADH + Xanthosine 5'-phosphate | cytosol | 1.1.1.205 | k141_46_14 | -
GMP synthase | ATP + Ammonium + Xanthosine 5'-phosphate → AMP + GMP + 2 H+ + Diphosphate | cytosol | 6.3.5.2 | k141_126_72 or k141_51_7 | -
Guanylate kinase  GMPdATP | DATP + GMP ⇌ DADP + GDP | cytosol | 2.7.4.8 | k141_52_126 | -
GMP synthase | ATP + L-Glutamine + H2O + Xanthosine 5'-phosphate → AMP + L-Glutamate + GMP + 2 H+ + Diphosphate | cytosol | 6.3.5.2 | k141_126_72 or k141_51_7 | -
Orotidine-5'-phosphate decarboxylase | H+ + Orotidine 5'-phosphate → CO2 + UMP | cytosol | 4.1.1.23 | - | -
Phosphoribosylaminoimidazolesuccinocarboxamide synthase | 5-amino-1-(5-phospho-D-ribosyl)imidazole-4-carboxylate + L-Aspartate + ATP → (S)-2-[5-Amino-1-(5-phospho-D-ribosyl)imidazole-4-carboxamido]succinate + ADP + H+ + Phosphate | cytosol | 6.3.2.6 | k141_126_121 | -
YUMP synthetase | Alpha-D-Ribose 5-phosphate + Uracil ⇌ H2O + Pseudouridine 5 phosphate | cytosol | - | k141_85_56 or (k141_130_40 and k141_46_40) | -

Genes: k141_46_39, k141_27_19, k141_103_13, k141_23_32, k141_112_3, k141_119_103, k141_119_66, k141_60_22, k141_60_66, k141_96_444, k141_81_27, k141_96_347, k141_96_348, k141_119_132, k141_99_27, k141_11_55, k141_47_130, k141_85_15, k141_52_126, k141_132_4, k141_60_20, k141_126_72, k141_51_7, k141_46_14, k141_130_21, k141_126_121, k141_123_13, k141_85_56, k141_130_40, k141_46_40

Subsystem: Purine and Pyrimidine Biosynthesis